One subsystem of EMBL GEMs Aerococcus viridans CCUG4311, a genome-scale metabolic model of Aerococcus viridans CCUG4311: 4 reactions and 4 genes.
The model file names no subsystems; reactions are grouped by the subsystem or pathway that their identifiers have in BiGG, VMH, KEGG or MetaCyc, so a group may be only a fragment of its pathway.

1. Beta-glucoside kinase
   ATP + H2O + Cellobiose -> ADP + D-Glucose 6-phosphate + D-Glucose + H+  (cytosol)
   Genes: AWM76_RS09730

2. Beta-fructofuranosidase
   H2O + Alpha,alpha'-Trehalose 6-phosphate -> D-Fructose + D-Glucose 6-phosphate  (cytosol)
   Genes: AWM76_RS09830

3. Maltose 6  phosphate glucosidase, EC 3.2.1.122
   H2O + Maltose 6'-phosphate -> D-Glucose 6-phosphate + D-Glucose  (cytosol)
   Genes: AWM76_RS09830

4. Alpha glucosidase, EC 3.2.1.20
   H2O + Maltose -> 2 D-Glucose  (cytosol)
   Genes: dexB or malQ

Subsystem: Starch and sucrose metabolism